Riboflavin metabolism - Coxiella burnetii CbuK_Q154
KEGG pathway cbc00740
Organism: Coxiella burnetii CbuK_Q154 (Prokaryotes > Bacteria > other Gammaproteobacteria > Coxiella)
The steps and any description are KEGG's general ones. This genome's genes are matched to them by orthology.
Class: Metabolism > Metabolism of cofactors and vitamins

Riboflavin biosynthesis, plants and bacteria, GTP => riboflavin/FMN/FAD (module M00125, partly present):
1) GTP => 2,5-Diamino-6-(5-phospho-D-ribosylamino)pyrimidin-4(3H)-one. GTP + 4 H2O <=> Formate + 2,5-Diamino-6-(5-phospho-D-ribosylamino)pyrimidin-4(3H)-one + 2 Orthophosphate (R00425, EC 3.5.4.25). Catalysed by 3,4-dihydroxy 2-butanone 4-phosphate synthase / GTP cyclohydrolase II: ribA (CbuK_1609).
2) 2,5-Diamino-6-(5-phospho-D-ribosylamino)pyrimidin-4(3H)-one => 5-Amino-6-(5'-phosphoribosylamino)uracil. 2,5-Diamino-6-(5-phospho-D-ribosylamino)pyrimidin-4(3H)-one + H2O <=> 5-Amino-6-(5'-phosphoribosylamino)uracil + Ammonia (R03459, EC 3.5.4.26). Catalysed by diaminohydroxyphosphoribosylaminopyrimidine deaminase / 5-amino-6-(5-phosphoribosylamino)uracil reductase: ribD (CbuK_1613).
3) 5-Amino-6-(5'-phosphoribosylamino)uracil => 5-Amino-6-(5'-phospho-D-ribitylamino)uracil. 5-Amino-6-(5'-phospho-D-ribitylamino)uracil + NADP+ <=> 5-Amino-6-(5'-phosphoribosylamino)uracil + NADPH + H+ (R03458, EC 1.1.1.193). Catalysed by diaminohydroxyphosphoribosylaminopyrimidine deaminase / 5-amino-6-(5-phosphoribosylamino)uracil reductase: ribD.
4) 5-Amino-6-(5'-phospho-D-ribitylamino)uracil => 5-Amino-6-(1-D-ribitylamino)uracil. Reaction R07280. No gene is listed for this step.
5) New starting compound: D-Ribulose 5-phosphate => L-3,4-Dihydroxybutan-2-one 4-phosphate. D-Ribulose 5-phosphate <=> L-3,4-Dihydroxybutan-2-one 4-phosphate + Formate (R07281, EC 4.1.99.12). Catalysed by 3,4-dihydroxy 2-butanone 4-phosphate synthase / GTP cyclohydrolase II: ribA.
6) 5-Amino-6-(1-D-ribitylamino)uracil + L-3,4-Dihydroxybutan-2-one 4-phosphate => 6,7-Dimethyl-8-(D-ribityl)lumazine. 5-Amino-6-(1-D-ribitylamino)uracil + L-3,4-Dihydroxybutan-2-one 4-phosphate <=> 6,7-Dimethyl-8-(D-ribityl)lumazine + 2 H2O + Orthophosphate (R04457, EC 2.5.1.78). Catalysed by 6,7-dimethyl-8-ribityllumazine synthase: ribH (CbuK_1608).
7) 6,7-Dimethyl-8-(D-ribityl)lumazine => Riboflavin. 2 6,7-Dimethyl-8-(D-ribityl)lumazine <=> Riboflavin + 5-Amino-6-(1-D-ribitylamino)uracil (R00066, EC 2.5.1.9). Catalysed by riboflavin synthase: ribE (CbuK_1610).
8) Riboflavin => FMN. ATP + Riboflavin <=> ADP + FMN (R00549, EC 2.7.1.26). Catalysed by riboflavin kinase / FMN adenylyltransferase: ribF (CbuK_1669).
9) FMN => FAD. ATP + FMN <=> Diphosphate + FAD (R00161, EC 2.7.7.2). Catalysed by riboflavin kinase / FMN adenylyltransferase: ribF.
